De Novo Triacylglycerol Biosynthesis TG(18:4(6Z,9Z,12Z,15Z)/22:0/22:5(7Z,10Z,13Z,16Z,19Z)) (SMP0076142, PW077158)

Organism: Bos taurus
Category: Metabolic
Propagated by homology from PW026671

Summary
A triglyceride (TG, triacylglycerol, TAG, or triacylglyceride) is an ester derived from glycerol and three fatty acids. Triglycerides are the main constituents of body fat in humans and other animals, as well as vegetable fat. They are also present in the blood to enable the bidirectional transference of adipose fat and blood glucose from the liver, and are a major component of human skin oils (Wikipedia). De novo biosynthesis of triglycerides is also known as the phosphatidic acid pathway, and it is mainly associated with the liver and adipose tissue. All membrane-localized enzymes are coloured dark green in the image. First, dihydroxyacetone phosphate (or glycerone phosphate) from glycolysis is used by the cytosolic enzyme glycerol-3-phosphate dehydrogenase [NAD(+)] to synthesize sn-glycerol 3-phosphate. Second, the mitochondrial outer membrane enzyme glycerol-3-phosphate acyltransferase esterifies an acyl-group to the sn-1 position of sn-glycerol 3-phosphate to form 1-acyl-sn-glycerol 3-phosphate (lysophosphatidic acid or LPA). The next three steps are localized to the endoplasmic reticulum membrane. The enzyme 1-acyl-sn-glycerol-3-phosphate acyltransferase converts LPA into phosphatidic acid (1,2-diacyl-sn-glycerol 3-phosphate) by esterifying an acyl-group to the sn-2 position of the glycerol backbone. Next, magnesium-dependent phosphatidate phosphatase catalyzes the conversion of phosphatidic acid into diacylglycerol. Last, the enzyme diacylglycerol O-acyltransferase synthesizes triacylglycerol from diacylglycerol and a fatty acyl-CoA.

Proteins
Glycerol-3-phosphate dehydrogenase [NAD(+)], cytoplasmic (GPD1, Q5EA88); Dihydroxyacetone phosphate acyltransferase (GNPAT, A4IF87); Lipin 1 (LPIN1, E1BPE8); Diacylglycerol O-acyltransferase 1 (DGAT1, Q8MK44); 1-acyl-sn-glycerol-3-phosphate acyltransferase alpha (AGPAT1, Q95JH2)

Metabolites
Clupanodonoyl-CoA; Coenzyme A; DG(18:4(6Z,9Z,12Z,15Z)/22:0/0:0); Dihydroxyacetone phosphate; Docosanoyl-CoA; Glycerol 3-phosphate; Hydrogen Ion; LPA(18:4(6Z,9Z,12Z,15Z)/0:0); NAD; NADH; PA(18:4(6Z,9Z,12Z,15Z)/22:0); Phosphate; Stearidonoyl-CoA; TG(18:4(6Z,9Z,12Z,15Z)/22:0/22:5(7Z,10Z,13Z,16Z,19Z)); Water

Reactions and transport
1. NADH + Dihydroxyacetone phosphate + Hydrogen Ion => NAD + Glycerol 3-phosphate; catalyst: Glycerol-3-phosphate dehydrogenase [NAD(+)], cytoplasmic (GPD1)
2. Glycerol 3-phosphate + Stearidonoyl-CoA => Coenzyme A + LPA(18:4(6Z,9Z,12Z,15Z)/0:0); catalyst: Dihydroxyacetone phosphate acyltransferase (GNPAT)
3. Transport: LPA(18:4(6Z,9Z,12Z,15Z)/0:0) [Mitochondrial Outer Membrane] => LPA(18:4(6Z,9Z,12Z,15Z)/0:0) [Endoplasmic Reticulum Membrane]
4. Docosanoyl-CoA + LPA(18:4(6Z,9Z,12Z,15Z)/0:0) => Coenzyme A + PA(18:4(6Z,9Z,12Z,15Z)/22:0); catalyst: 1-acyl-sn-glycerol-3-phosphate acyltransferase alpha (AGPAT1)
5. Water + PA(18:4(6Z,9Z,12Z,15Z)/22:0) => DG(18:4(6Z,9Z,12Z,15Z)/22:0/0:0) + Phosphate; catalyst: Lipin 1 (LPIN1)
6. Clupanodonoyl-CoA + DG(18:4(6Z,9Z,12Z,15Z)/22:0/0:0) => Coenzyme A + TG(18:4(6Z,9Z,12Z,15Z)/22:0/22:5(7Z,10Z,13Z,16Z,19Z)); catalyst: Diacylglycerol O-acyltransferase 1 (DGAT1)

Linked pathways
Glycolysis via Dihydroxyacetone phosphate

References
PMID 8944226